One subsystem of bin8.mdl (vicru93/Community-scale-metabolic-modelling-in-AD), a genome-scale metabolic model of an organism or community that the file does not name: 3 reactions and 14 genes.
The model file names no subsystems; reactions are grouped by the subsystem or pathway that their identifiers have in BiGG, VMH, KEGG or MetaCyc, so a group may be only a fragment of its pathway.

1. dTDPglucose 4,6-hydro-lyase, EC 4.2.1.46
   dTDPglucose => H2O + dTDP-4-oxo-6-deoxy-D-glucose  (cytosol)
   Genes: bin8_IDBA_re-assembly_contigs.fa_assembly.RAST.CDS.2035 and bin8_IDBA_re-assembly_contigs.fa_assembly.RAST.CDS.2035_mRNA
   Rhea 17224; KEGG R06513; MetaNetX MNXR104761

2. myo-Inositol:NAD+ 2-oxidoreductase, EC 1.1.1.18
   NAD + L-Inositol <=> NADH + H+ + 2-Inosose  (cytosol)
   Genes: (bin8_IDBA_re-assembly_contigs.fa_assembly.RAST.CDS.678 and bin8_IDBA_re-assembly_contigs.fa_assembly.RAST.CDS.678_mRNA) or (bin8_IDBA_re-assembly_contigs.fa_assembly.RAST.CDS.2034 and bin8_IDBA_re-assembly_contigs.fa_assembly.RAST.CDS.2034_mRNA and bin8_IDBA_re-assembly_contigs.fa_assembly.RAST.CDS.1395_mRNA and bin8_IDBA_re-assembly_contigs.fa_assembly.RAST.CDS.1395)
   Rhea 16952; KEGG R01183; MetaNetX MNXR100842

3. ATP:D-glucose 6-phosphotransferase, EC 2.7.1.1, 2.7.1.2
   ATP + D-Glucose <=> ADP + H+ + D-glucose-6-phosphate  (cytosol)
   Genes: bin8_IDBA_re-assembly_contigs.fa_assembly.RAST.CDS.676_mRNA and bin8_IDBA_re-assembly_contigs.fa_assembly.RAST.CDS.676 and bin8_IDBA_re-assembly_contigs.fa_assembly.RAST.CDS.300_mRNA and bin8_IDBA_re-assembly_contigs.fa_assembly.RAST.CDS.300 and bin8_IDBA_re-assembly_contigs.fa_assembly.RAST.CDS.32 and bin8_IDBA_re-assembly_contigs.fa_assembly.RAST.CDS.32_mRNA
   Rhea 17828; KEGG R00299; MetaNetX MNXR140070, MNXR100612

Genes: bin8_IDBA_re-assembly_contigs.fa_assembly.RAST.CDS.2035, bin8_IDBA_re-assembly_contigs.fa_assembly.RAST.CDS.2035_mRNA, bin8_IDBA_re-assembly_contigs.fa_assembly.RAST.CDS.678, bin8_IDBA_re-assembly_contigs.fa_assembly.RAST.CDS.678_mRNA, bin8_IDBA_re-assembly_contigs.fa_assembly.RAST.CDS.2034, bin8_IDBA_re-assembly_contigs.fa_assembly.RAST.CDS.2034_mRNA, bin8_IDBA_re-assembly_contigs.fa_assembly.RAST.CDS.1395_mRNA, bin8_IDBA_re-assembly_contigs.fa_assembly.RAST.CDS.1395, bin8_IDBA_re-assembly_contigs.fa_assembly.RAST.CDS.676_mRNA, bin8_IDBA_re-assembly_contigs.fa_assembly.RAST.CDS.676, bin8_IDBA_re-assembly_contigs.fa_assembly.RAST.CDS.300_mRNA, bin8_IDBA_re-assembly_contigs.fa_assembly.RAST.CDS.300, bin8_IDBA_re-assembly_contigs.fa_assembly.RAST.CDS.32, bin8_IDBA_re-assembly_contigs.fa_assembly.RAST.CDS.32_mRNA

Subsystem: Streptomycin biosynthesis